MAGs_co_5657 (ParkinsonLab/ChickenGIT_modeling): glycolysis II (from fructose 6-phosphate)
Organism: an organism or community that the file does not name
26 reactions and 7 genes.

1. 2-phospho-D-glycerate hydro-lyase (phosphoenolpyruvate-forming) (rxn00459_c0), EC 4.2.1.11
   2-Phospho-D-glycerate ⇌ H2O + Phosphoenolpyruvate  (cytosol)
   Genes: MAGs_co_5657_fna1_125527_126801

2. ATP:D-fructose-6-phosphate 1-phosphotransferase (rxn00545_c0), EC 2.7.1.11
   ATP + D-fructose-6-phosphate → ADP + H+ + D-fructose-1,6-bisphosphate  (cytosol)
   Genes: MAGs_co_5657_fna1_179265_180326

3. D-fructose-1,6-bisphosphate D-glyceraldehyde-3-phosphate-lyase (glycerone-phosphate-forming) (rxn00786_c0), EC 4.1.2.13, 4.1.2.7
   D-fructose-1,6-bisphosphate ⇌ Glyceraldehyde3-phosphate + Glycerone-phosphate  (cytosol)
   Genes: MAGs_co_5657_fna1_39886_38864

4. D-glyceraldehyde-3-phosphate aldose-ketose-isomerase (rxn00747_c0), EC 5.3.1.1
   Glyceraldehyde3-phosphate ⇌ Glycerone-phosphate  (cytosol)
   Genes: MAGs_co_5657_fna2_273050_273796

5. Sedoheptulose 1,7-bisphosphate D-glyceraldehyde-3-phosphate-lyase (rxn01334_c0), EC 4.1.2.13, 4.1.2.7
   Sedoheptulose 1,7-bisphosphate ⇌ Glycerone-phosphate + D-Erythrose4-phosphate  (cytosol)
   Genes: MAGs_co_5657_fna1_39886_38864

6. D-Fructose 1-phosphate D-glyceraldehyde-3-phosphate-lyase (rxn01870_c0), EC 4.1.2.13, 4.1.2.7
   D-fructose-1-phosphate ⇌ Glycerone-phosphate + D-Glyceraldehyde  (cytosol)
   Genes: MAGs_co_5657_fna1_39886_38864

7. beta-D-fructose-1,6-bisphosphate D-glyceraldehyde-3-phosphate-lyase (glycerone-phosphate-forming) (rxn15116_c0), EC 4.1.2.13, 4.1.2.7
   1,6-di-O-phosphonato-beta-D-fructofuranose ⇌ Glyceraldehyde3-phosphate + Glycerone-phosphate  (cytosol)
   Genes: MAGs_co_5657_fna1_39886_38864

8. D-Glyceraldehyde-3-phosphate:NAD+ oxidoreductase(phosphorylating) (rxn00781_c0), EC 1.2.1.12
   Phosphate + NAD + Glyceraldehyde3-phosphate ⇌ H+ + NADH + 1,3-Bisphospho-D-glycerate  (cytosol)
   Genes: MAGs_co_5657_fna2_76912_75923

9. ATP:3-phospho-D-glycerate 1-phosphotransferase (rxn01100_c0), EC 2.7.2.3
   ATP + 3-Phosphoglycerate ⇌ ADP + 1,3-Bisphospho-D-glycerate  (cytosol)
   Genes: MAGs_co_5657_fna2_75806_74610

10. CTP:D-fructose-6-phosphate 1-phosphotransferase (rxn00554_c0), EC 2.7.1.11
   D-fructose-6-phosphate + CTP → H+ + CDP + D-fructose-1,6-bisphosphate  (cytosol)
   Genes: MAGs_co_5657_fna1_179265_180326

11. UTP:D-fructose-6-phosphate 1-phosphotransferase (rxn00556_c0), EC 2.7.1.11
   D-fructose-6-phosphate + UTP → H+ + UDP + D-fructose-1,6-bisphosphate  (cytosol)
   Genes: MAGs_co_5657_fna1_179265_180326

12. ITP:D-fructose-6-phosphate 1-phosphotransferase (rxn00557_c0), EC 2.7.1.11
   D-fructose-6-phosphate + ITP → H+ + D-fructose-1,6-bisphosphate + IDP  (cytosol)
   Genes: MAGs_co_5657_fna1_179265_180326

13. 2-Phospho-D-glycerate 2,3-phosphomutase (rxn01106_c0), EC 5.4.2.12
   2-Phospho-D-glycerate ⇌ 3-Phosphoglycerate  (cytosol)
   Genes: MAGs_co_5657_fna1_81863_83380

14. ATP:Sedoheptulose 7-phosphate 1-phosphotransferase (rxn01343_c0), EC 2.7.1.11
   ATP + Sedoheptulose7-phosphate → ADP + H+ + Sedoheptulose 1,7-bisphosphate  (cytosol)
   Genes: MAGs_co_5657_fna1_179265_180326

15. CTP:Sedoheptulose 7-phosphate 1-phosphotransferase (rxn01346_c0), EC 2.7.1.11
   CTP + Sedoheptulose7-phosphate → H+ + CDP + Sedoheptulose 1,7-bisphosphate  (cytosol)
   Genes: MAGs_co_5657_fna1_179265_180326

16. UTP:Sedoheptulose 7-phosphate 1-phosphotransferase (rxn01347_c0), EC 2.7.1.11
   UTP + Sedoheptulose7-phosphate → H+ + UDP + Sedoheptulose 1,7-bisphosphate  (cytosol)
   Genes: MAGs_co_5657_fna1_179265_180326

17. ITP:Sedoheptulose 7-phosphate 1-phosphotransferase (rxn01348_c0), EC 2.7.1.11
   ITP + Sedoheptulose7-phosphate → H+ + IDP + Sedoheptulose 1,7-bisphosphate  (cytosol)
   Genes: MAGs_co_5657_fna1_179265_180326

18. ATP:D-tagatose-6-phosphate 1-phosphotransferase (rxn02314_c0), EC 2.7.1.11
   ATP + D-Tagatose 6-phosphate → ADP + H+ + D-Tagatose 1,6-biphosphate  (cytosol)
   Genes: MAGs_co_5657_fna1_179265_180326

19. CTP:D-Tagatose 6-phosphate 1-phosphotransferase (rxn02315_c0), EC 2.7.1.11
   CTP + D-Tagatose 6-phosphate → H+ + CDP + D-Tagatose 1,6-biphosphate  (cytosol)
   Genes: MAGs_co_5657_fna1_179265_180326

20. UTP:D-Tagatose 6-phosphate 1-phosphotransferase (rxn02316_c0), EC 2.7.1.11
   UTP + D-Tagatose 6-phosphate → H+ + UDP + D-Tagatose 1,6-biphosphate  (cytosol)
   Genes: MAGs_co_5657_fna1_179265_180326

21. ITP:D-Tagatose 6-phosphate 1-phosphotransferase (rxn02317_c0), EC 2.7.1.11
   ITP + D-Tagatose 6-phosphate → H+ + IDP + D-Tagatose 1,6-biphosphate  (cytosol)
   Genes: MAGs_co_5657_fna1_179265_180326

22. 3-Phospho-D-erythronate hydro-lyase (rxn02936_c0), EC 4.2.1.11
   3-Phospho-D-erythronate ⇌ H2O + Phosphoenol-4-deoxy-3-tetrulosonate  (cytosol)
   Genes: MAGs_co_5657_fna1_125527_126801

23. CTP:D-fructose-6-phosphate 1-phosphotransferase (rxn15063_c0), EC 2.7.1.11
   CTP + 6-O-phosphonato-beta-D-fructofuranose → H+ + CDP + 1,6-di-O-phosphonato-beta-D-fructofuranose  (cytosol)
   Genes: MAGs_co_5657_fna1_179265_180326

24. UTP:D-fructose-6-phosphate 1-phosphotransferase (rxn15065_c0), EC 2.7.1.11
   UTP + 6-O-phosphonato-beta-D-fructofuranose → H+ + UDP + 1,6-di-O-phosphonato-beta-D-fructofuranose  (cytosol)
   Genes: MAGs_co_5657_fna1_179265_180326

25. ITP:D-fructose-6-phosphate 1-phosphotransferase (rxn15066_c0), EC 2.7.1.11
   ITP + 6-O-phosphonato-beta-D-fructofuranose → H+ + IDP + 1,6-di-O-phosphonato-beta-D-fructofuranose  (cytosol)
   Genes: MAGs_co_5657_fna1_179265_180326

26. ATP:D-fructose-6-phosphate 1-phosphotransferase (rxn15493_c0), EC 2.7.1.11
   ATP + 6-O-phosphonato-beta-D-fructofuranose → ADP + H+ + 1,6-di-O-phosphonato-beta-D-fructofuranose  (cytosol)
   Genes: MAGs_co_5657_fna1_179265_180326

Genes: MAGs_co_5657_fna1_125527_126801, MAGs_co_5657_fna1_179265_180326, MAGs_co_5657_fna2_273050_273796, MAGs_co_5657_fna2_76912_75923, MAGs_co_5657_fna1_39886_38864, MAGs_co_5657_fna2_75806_74610, MAGs_co_5657_fna1_81863_83380